Tyrosine metabolism in Staphylococcus aureus M0197
Subsystem of AGORA2 Staphylococcus aureus M0197, a genome-scale metabolic model of Staphylococcus aureus M0197, version 2.01. It holds 3 reactions and 4 genes.

- NAD+ + Prephenate -> 3-(4-hydroxyphenyl)pyruvate + CO2 + NADH in the cytosol. prephenate dehydrogenase (EC 1.3.1.12), encoded by 1157015.3.2098_15.peg. MetaNetX MNXR4402.
- 2-Oxoglutarate + L-tyrosine <-> 3-(4-hydroxyphenyl)pyruvate + L-glutamate in the cytosol. Tyrosine Transaminase (EC 2.6.1.1, 2.6.1.5, 2.6.1.57, 2.6.1.9), encoded by 1157015.3.1402_17.peg or 1157015.3.2706_21.peg. KEGG R00734; MetaNetX MNXR105000.
- NADP+ + Prephenate -> 3-(4-hydroxyphenyl)pyruvate + CO2 + NADPH in the cytosol. PrephenateNADP+ oxidoreductase(decarboxylating) (EC 1.3.1.13), encoded by SWY_RS14715. MetaNetX MNXR4403.